ModelinRefCondition_lipidX_c (bgoli/cbmpy-dev), a genome-scale metabolic model of an organism or community that the file does not name: subsystems with one or two reactions
The model file names no subsystems; reactions are grouped by the subsystem or pathway that their identifiers have in BiGG, VMH, KEGG or MetaCyc, so a group may be only a fragment of its pathway.

Nucleotide Metabolism
1. CTP synthase (NH3) (CTPS1), EC 6.3.4.2
   ATP + Ammonium + UTP -> ADP + 2 H+ + Phosphate + CTP  (cytosol)

Peptidoglycan biosynthesis
1. Peptidoglycan subunit synthesis Synechocystis sp. PCC6803 (PPTGS_Syn)
   Undecaprenyl-diphospho-N-acetylmuramoyl-(N-acetylglucosamine)-L-ala-D-glu-meso-2,6-diaminopimeloyl-D-ala-D-ala -> H+ + Peptidoglycan subunit of Synechocystis sp. PCC8603 + Undecaprenyl diphosphate  (cytosol)
2. Flypase (PPTGF_Syn)
   Peptidoglycan subunit of Synechocystis sp. PCC8603 [cytosol] -> Peptidoglycan subunit of Synechocystis sp. PCC8603 [periplasm]

Vitamin B6 metabolism
1. pyridoxine oxidase (PYDXNO), EC 1.1.3.12, 1.4.3.5
   O2 + Pyridoxine <-> Hydrogen peroxide + Pyridoxal  (cytosol)
2. pyridoxine 5'-phosphate oxidase (PDX5PO)
   O2 + Pyridoxine 5'-phosphate <-> Hydrogen peroxide + Pyridoxal 5'-phosphate  (cytosol)

Butanoate metabolism
1. succinate-semialdehyde dehydrogenase (NADP) reversible (SSALyr)
   H2O + Nicotinamide adenine dinucleotide phosphate + Succinic semialdehyde <-> 2 H+ + Nicotinamide adenine dinucleotide phosphate - reduced + Succinate  (cytosol)
2. HCO3 equilibration reaction (HCO3E), EC 4.2.1.1
   CO2 + H2O <-> H+ + Bicarbonate  (cytosol)

Glyoxylate Metabolism
1. glycerate kinase (GLYCK), EC 2.7.1.31
   ATP + (R)-Glycerate -> ADP + H+ + 3-Phospho-D-glycerate  (cytosol)
2. glyoxalate carboligase (GLXCL), EC 4.1.1.47
   H+ + 2 Glyoxylate -> CO2 + 2-Hydroxy-3-oxopropanoate  (cytosol)

Cofactor biosynthesis: Vitamin B12
1. Precorrin 5 <=> Precorrin 6X (R05219), EC 2.1.1.152
   H2O + S-Adenosyl-L-methionine + Precorrin 5 -> H+ + Acetate + S-Adenosyl-L-homocysteine + Precorrin 6A  (cytosol)
2. precorrin-8X methylmutase (PC8XM), EC 5.4.99.61
   H+ + Precorrin 8 -> Hydrogenobyrinate  (cytosol)

Tetrahydrobiopterin
1. 6-pyruvoyltetrahydropterin synthase (PTHPS), EC 4.2.3.12
   2-Amino-4-hydroxy-6-(erythro-1,2,3-trihydroxypropyl)dihydropteridine triphosphate -> Inorganic triphosphate + 6-Pyruvoyl-5,6,7,8-tetrahydropterin  (cytosol)

ROS Detoxification
1. catalase (CAT), EC 1.11.1.21, 1.11.1.6
   2 Hydrogen peroxide -> O2 + 2 H2O  (cytosol)

Heme Degradation
1. Heme oxygenase 1 (HOXG), EC 1.14.99.3
   5 H+ + 3 O2 + 3 Nicotinamide adenine dinucleotide phosphate - reduced + Protoheme -> 3 H2O + 3 Nicotinamide adenine dinucleotide phosphate + Biliverdin + Fe2+ + Carbon monoxide  (cytosol)
2. Nad(p)h biliverdin reductase (BILIRED), EC 1.3.1.24
   H+ + Nicotinamide adenine dinucleotide phosphate - reduced + Biliverdin -> Nicotinamide adenine dinucleotide phosphate + Bilirubin  (cytosol)

PHB byosynthesis
1. acetoacetyl CoA reductase (AACOAR_syn), EC 1.1.1.36
   H+ + Nicotinamide adenine dinucleotide phosphate - reduced + Acetoacetyl-CoA -> Nicotinamide adenine dinucleotide phosphate + (R)-3-Hydroxybutyryl-CoA  (cytosol)
2. PHB synthetasa (PHBS_syn)
   (R)-3-Hydroxybutyryl-CoA + Growing PHB granule -> Coenzyme A + PHB granule  (cytosol)

Respiration
1. polyphosphate kinase (PPK2r)
   ATP + Diphosphate <-> ADP + Inorganic triphosphate  (cytosol)

Carbon fixation
1. Ribulose-bisphosphate carboxylase (RBCh), EC 1.13.11, 4.1.1.39
   O2 + D-Ribulose 1,5-bisphosphate -> 2 H+ + 3-Phospho-D-glycerate + 2-Phosphoglycolate  (cytosol)

TCA cycle
1. Pyruvate dehydrogenase (dihydrolipoamide dehydrogenase) reversible (PDHcr), EC 1.8.1, 1.8.1.4
   Nicotinamide adenine dinucleotide + Dihydrolipoamide <-> H+ + Nicotinamide adenine dinucleotide - reduced + Lipoamide  (cytosol)

Amino Acid Metabolism
1. puta3 (PUTA3), EC 1.2.1.88, 1.5.1.12
   Nicotinamide adenine dinucleotide + H2O + L-Glutamate 5-semialdehyde -> 2 H+ + Nicotinamide adenine dinucleotide - reduced + L-Glutamate  (cytosol)

Sulfur Cysteine and methionine metabolism
1. ferredoxin-sulfite reductase (SULR_syn), EC 1.8.7.1
   8 H+ + 6 Reduced ferredoxin + Sulfite -> 3 H2O + 6 Oxidized ferredoxin + Hydrogen sulfide  (cytosol)

Nucleotides
1. nucleoside-diphosphate kinase (ATP_dIDP) (NDPK10), EC 2.7.4.6
   ATP + dIDP <-> ADP + dITP  (cytosol)
2. sulfate adenylyltransferase (SADT), EC 2.7.7.4
   ATP + H+ + Sulfate -> Diphosphate + Adenosine 5'-phosphosulfate  (cytosol)

cyanophycin metabolism
1. Cyanophycinase (CYPHYC)
   2 H2O + Cyanophycin (multi-Larginyl-poli [L--aspartic acid]) polimer (n+2) -> L-Aspartate + L-Arginine + Cyanophycin (multi-Larginyl-poli [L--aspartic acid]) polimer (n)  (cytosol)
2. Cyanophycin sinthetase (CYPHYS)
   2 ATP + L-Aspartate + L-Arginine + Cyanophycin (multi-Larginyl-poli [L--aspartic acid]) polimer (n) -> 2 ADP + 2 H+ + 2 Phosphate + Cyanophycin (multi-Larginyl-poli [L--aspartic acid]) polimer (n+2)  (cytosol)

Central Metabolism
1. glycerol-3-phosphate dehydrogenase (FAD) (G3PD), EC 1.1.5.3, 1.1.99.5
   Flavin adenine dinucleotide oxidized [cytosol] + Glycerol 3-phosphate [cytosol] -> Dihydroxyacetone phosphate [cytosol] + FADH2 [extracellular space]
2. ribulose-bisphosphate carboxylase (RBPC), EC 4.1.1.39
   CO2 + H2O + D-Ribulose 1,5-bisphosphate -> 2 H+ + 2 3-Phospho-D-glycerate  (cytosol)

Steroid biosynthesis
1. squalene mutase (cyclizing) (SQLC), EC 5.4.99.17
   Squalene -> Diploptene  (cytosol)
2. squalene mutase (cyclizing) (SQLC2), EC 4.2.1.129
   H2O + Squalene -> Diplopterol  (cytosol)

Purine metabolism
1. nucleoside-diphosphate kinase (ATP_IDP) (NDPK9), EC 2.7.4.6
   ATP + IDP <-> ADP + ITP  (cytosol)
2. adenine phosphoribosyltransferase (ADPT2), EC 2.4.2.7
   Diphosphate + 5-Amino-1-(5-Phospho-D-ribosyl)imidazole-4-carboxamide <-> 5-Phospho-alpha-D-ribose 1-diphosphate + C04051  (cytosol)

Sterol Metabolism
1. Squalene synthase (SQLS), EC 2.5.1.21
   H+ + Nicotinamide adenine dinucleotide phosphate - reduced + 2 Farnesyl diphosphate -> Nicotinamide adenine dinucleotide phosphate + 2 Diphosphate + Squalene  (cytosol)

beta-Alanine metabolism
1. beta-Aminopropion aldehyde_NAD+ oxidoreductase (BAMPPALDOX)
   Nicotinamide adenine dinucleotide + H2O + beta-Aminopropion aldehyde -> 2 H+ + Nicotinamide adenine dinucleotide - reduced + beta-Alanine  (cytosol)

Pyridoxine Metabolism
1. pyridoxal oxidase (PYDXO), EC 1.4.3.5
   0.5 O2 + 2 H2O + Ammonium + Pyridoxal <-> 2 Hydrogen peroxide + Pyridoxamine  (cytosol)

NAD Metabolism
1. NMN synthetase (NMNS), EC 2.4.2.12
   H+ + 5-Phospho-alpha-D-ribose 1-diphosphate + Nicotinamide -> Diphosphate + NMN  (cytosol)
2. NAD synthase (glutamine-hydrolysing) (NADS2), EC 6.3.5.1
   ATP + H2O + L-Glutamine + Deamino-NAD+ -> H+ + Nicotinamide adenine dinucleotide + Diphosphate + L-Glutamate + AMP  (cytosol)

Pyrimidine metabolism
1. pyruvate kinase(5) (PYK5), EC 2.7.1.40
   H+ + Phosphoenolpyruvate + IDP -> Pyruvate + ITP  (cytosol)
2. dCTP deaminase (DCTPD2), EC 3.5.4.13
   H+ + H2O + CTP -> Ammonium + UTP  (cytosol)

Hydrogen production
1. Bidirectional [NiFe] Hydrogenase (H2ASE_syn), EC 1.12.1.3, 1.12.1.5
   H+ + Nicotinamide adenine dinucleotide phosphate - reduced <-> Nicotinamide adenine dinucleotide phosphate + H2  (cytosol)

Gluconeogenesis
1. pyruvate dehydrogenase (lipoamide) (PDHa), EC 1.2.4.1
   H+ + Pyruvate + Lipoamide -> CO2 + S-Acetyldihydrolipoamide  (cytosol)
2. pyruvate dehydrogenase (dihydrolipoamide) reversible (PDHbr), EC 2.3.1.12, 2.3.1.168
   Coenzyme A + S-Acetyldihydrolipoamide <-> Acetyl-CoA + Dihydrolipoamide  (cytosol)

Glycine, serine, alanine, and threonine metabolism
1. aspartate kinase, irreversible (ASPKi)
   ATP + L-Aspartate -> ADP + 4-Phospho-L-aspartate  (cytosol)
2. homoserine dehydrogenase (NADH) (HSDx)
   Nicotinamide adenine dinucleotide + L-Homoserine <-> H+ + Nicotinamide adenine dinucleotide - reduced + L-Aspartate 4-semialdehyde  (cytosol)

Polyprenyl Metabolism
1. decaprenyl synthase (DPPS), EC 2.5.1.91
   Farnesyl diphosphate + 7 Isopentenyl diphosphate -> 7 Diphosphate + all trans Decaprenyl diphosphate  (cytosol)
2. undecaprenyl-diphosphate synthase (UDPDPS)
   Isopentenyl diphosphate + all trans Decaprenyl diphosphate -> Diphosphate + Undecaprenyl diphosphate  (cytosol)

Phenylalanine metabolism
1. Phenylpyruvate_oxygen oxidoreductase (hydroxylating,decarboxylating) (PPOR), EC 1.13.11.27
   O2 + Phenylpyruvate -> CO2 + 2-Hydroxyphenylacetate  (cytosol)

Transport, Outer Membrane
1. Bicarbonate transport via diffusion (extracellular to periplasm) (HCO3tex)
   Bicarbonate [extracellular space] <-> Bicarbonate [periplasm]

Glycogen and sucrose metabolism
1. sucrose phosphate synthase (SPS), EC 2.4.1.14
   D-Fructose 6-phosphate + UDPglucose -> H+ + UDP + Sucrose 6-phosphate  (cytosol)
2. sucrose-phosphate phosphatase (SPP), EC 3.1.3.24
   H2O + Sucrose 6-phosphate -> Phosphate + Sucrose  (cytosol)

Tyrosine metabolism
1. 3,4-Dihydroxyphenylethyleneglycol_NAD+ oxidoreductase (34DHOXPEGOX), EC 1.1.1.1
   H+ + 3,4-Dihydroxymandelaldehyde + Nicotinamide adenine dinucleotide - reduced <-> 3,4-Dihydroxyphenylethyleneglycol + Nicotinamide adenine dinucleotide  (cytosol)
2. 4-Hydroxyphenylpyruvate_oxygen oxidoreductase (34HPPOR), EC 1.13.11.27
   3-(4-Hydroxyphenyl)pyruvate + O2 -> CO2 + Homogentisate  (cytosol)

Cholesterol metabolism
1. farnesyltranstransferase (FRTT), EC 2.5.1.29
   Farnesyl diphosphate + Isopentenyl diphosphate -> Diphosphate + Geranylgeranyl diphosphate  (cytosol)

Thiamin Biosynthesis
1. thiazole synthesis from xylulose (THZSN)
   Oxidized ferredoxin + L-Cysteine + L-Tyrosine + 1-deoxy-D-xylulose -> H+ + CO2 + H2O + Pyruvate + Ammonium + Reduced ferredoxin + 4-Hydroxy-benzyl alcohol + 4-Methyl-5-(2-hydroxyethyl)-thiazole  (cytosol)

Thiamine metabolism
1. 4-amino-5-hydroxymethyl-2-methylpyrimidine synthetase (AHMMPS)
   2 H+ + 5-amino-1-(5-phospho-D-ribosyl)imidazole -> Phosphate + 4-Amino-5-hydroxymethyl-2-methylpyrimidine + Glycolaldehyde  (cytosol)

CoA Biosynthesis
1. 4'-Phosphopantothenate:L-cysteine ligase (PPNCL3), EC 6.3.2, 6.3.2.5
   ATP + L-Cysteine + D-4'-Phosphopantothenate -> H+ + Diphosphate + AMP + N-((R)-4-Phosphopantothenoyl)-L-cysteine  (cytosol)

Transport, extracellular
1. co transport via diffusion (extracellular to periplasm) (COt)
   Carbon monoxide [extracellular space] <-> Carbon monoxide [periplasm]

Urea cycle/amino group metabolism
1. arginase (ARGN), EC 3.5.3.1
   H2O + L-Arginine -> Urea + Ornithine  (cytosol)

Calvin cycle/Pentose phosphate pathway
1. phosphoribulokinase (PRUK), EC 2.7.1.19
   ATP + D-Ribulose 5-phosphate -> ADP + H+ + D-Ribulose 1,5-bisphosphate  (cytosol)

Folate biosynthesis
1. dihydroneopterin aldolase (DHNPA)
   Dihydroneopterin -> Glycolaldehyde + 2-Amino-4-hydroxy-6-hydroxymethyl-7,8-dihydropteridine  (cytosol)
2. Dihydropteroate synthase (DHPS)
   4-Aminobenzoate + 2-Amino-4-hydroxy-6-hydroxymethyl-7,8-dihydropteridine -> H2O + Dihydropteroate  (cytosol)

Biomass and maintenance functions
1. Nucleoside-triphosphatase (ATP) (NTP1), EC 3.6.1.15, 3.6.1.3, 3.6.1.5
   ATP + H2O -> ADP + Phosphate + H+  (cytosol)

Galactose metabolism
1. UTP-glucose-1-phosphate uridylyltransferase (GALU)
   H+ + UTP + D-Glucose 1-phosphate <-> Diphosphate + UDPglucose  (cytosol)
2. galactokinase (GALK)
   ATP + D-Galactose -> ADP + H+ + alpha-D-Galactose 1-phosphate  (cytosol)

IMP Biosynthesis
1. phosphoribosylaminoimidazole carboxylase (AIRCr), EC 4.1.1.21
   CO2 + 5-amino-1-(5-phospho-D-ribosyl)imidazole <-> H+ + 5-amino-1-(5-phospho-D-ribosyl)imidazole-4-carboxylate  (cytosol)

Transport, ABC system
1. Urea transport via ABC system (periplasm) (UREAabcpp)
   ATP [cytosol] + H2O [cytosol] + Urea [periplasm] -> ADP [cytosol] + H+ [cytosol] + Phosphate [cytosol] + Urea [cytosol]

Vitamin B12 metabolism
1. threonine-phosphate decarboxylase (THRPD)
   H+ + L-Threonine O-3-phosphate -> CO2 + D-1-Aminopropan-2-ol O-phosphate  (cytosol)

COA SYNTHESIS
1. pantetheine-phosphate adenylyltransferase (PTPAT)
   ATP + H+ + Pantetheine 4'-phosphate <-> Diphosphate + Dephospho-CoA  (cytosol)

Tryptophan metabolism
1. aldehyde dehydrogenase (indole-3-acetaldehyde, NAD) (ALDD20x), EC 1.2.1.3
   Nicotinamide adenine dinucleotide + H2O + Indole-3-acetaldehyde -> 2 H+ + Nicotinamide adenine dinucleotide - reduced + Indole-3-acetate  (cytosol)

Peptidoglycan Metabolism
1. UDP-N-acetylmuramoyl-L-alanyl-D-glutamyl-L-lysyl-D-alanyl-D-alanine synthetase (gamma-glutamate) (UGLDDS2), EC 6.3.2.10
   ATP + D-Alanyl-D-alanine + Reduced ferredoxin + UDP-N-acetylmuramoyl-L-alanyl-gamma-D-glutamyl-L-lysine -> ADP + Phosphate + Oxidized ferredoxin + UDP-N-acetylmuramoyl-L-alanyl-gamma-D-glutamyl-L-lysyl-D-alanyl-D-alanine  (cytosol)

Glutathione metabolism
1. glutathione peridoxase (GTHP)
   Hydrogen peroxide + 2 Reduced glutathione <-> 2 H2O + Oxidized glutathione  (cytosol)
2. glutathione hydralase (periplasmic) (GTHRDH_syn), EC 3.4.19, 3.4.19.13
   H2O + Reduced glutathione -> L-Glutamate + Cys-Gly  (cytosol)

Glycine and Serine Metabolism
1. phosphoglycerate dehydrogenase reversible (PGCD), EC 1.1.1.95
   Nicotinamide adenine dinucleotide + 3-Phospho-D-glycerate -> H+ + Nicotinamide adenine dinucleotide - reduced + 3-Phosphohydroxypyruvate  (cytosol)
2. glycine hydroxymethyltransferase, reversible (GHMT2r), EC 2.1.2.1
   5,6,7,8-Tetrahydrofolate + L-Serine <-> H2O + Glycine + 5,10-Methylenetetrahydrofolate  (cytosol)

Cofactor and Prosthetic Group Biosynthesis, Porphyrin and Chlorophyll Metabolism
1. cobaltochelatase (COCHL), EC 6.6.1.2
   ATP + H2O + Co2+ + Hydrogenobyrinate a,c diamide -> ADP + 2 H+ + Phosphate + Cob(II)yrinate a,c diamide  (cytosol)

Heme synthesis
1. glutamate-1-semialdehyde aminotransferase (G1SATi)
   L-Glutamate 1-semialdehyde -> 5-Amino-4-oxopentanoate  (cytosol)

Inositol phosphate metabolism
1. myo-Inositol-1-phosphate synthase (MI1PS), EC 5.5.1.4
   D-Glucose 6-phosphate -> 1D-myo-Inositol 1-phosphate  (cytosol)

Terpenoid Biosynthesis
1. geranylgeranyl diphosphate reductase (GGDPR), EC 1.3.1.83
   3 H+ + 3 Nicotinamide adenine dinucleotide phosphate - reduced + Geranylgeranyl diphosphate -> 3 Nicotinamide adenine dinucleotide phosphate + Phytyl diphosphate  (cytosol)

Phenylalanine, tyrosine and tryptophan biosynthesis
1. Anthranilate synthase 2 (ANS2), EC 4.1.3.27
   chorismate + Ammonium -> H+ + Pyruvate + H2O + Anthranilate  (cytosol)

Glycerolipid metabolism
1. D-Glyceraldehyde dehydrogenase (GLYALDDr), EC 1.2.1.3
   Nicotinamide adenine dinucleotide + H2O + D-Glyceraldehyde <-> 2 H+ + Nicotinamide adenine dinucleotide - reduced + (R)-Glycerate  (cytosol)

Phylloquinone biosynthesis
1. demethylphylloquinone methyltransferase (DMTPHT), EC 2.1.1.163
   S-Adenosyl-L-methionine + Demethylphylloquinone -> H+ + S-Adenosyl-L-homocysteine + Phylloquinone  (cytosol)

Glycine, serine and threonine metabolism
1. L-serine ammonia-lyase (SER_AL), EC 4.3.1.15, 4.3.1.17, 4.3.1.19
   L-Serine -> Pyruvate + Ammonium  (cytosol)

Methionine and cysteine metabolism
1. serine O-acetyltransferase, irreversible (SERATi)
   Acetyl-CoA + L-Serine -> Coenzyme A + O-Acetyl-L-serine  (cytosol)

Purine synthesis
1. phosphoribosylglycinamide synthetase (PRAGS)
   ATP + Glycine + 5-Phospho-beta-D-ribosylamine -> ADP + H+ + Phosphate + N1-(5-Phospho-D-ribosyl)glycinamide  (cytosol)
2. phosphoribosylaminoimidazolesuccinocarboxamide synthase (PRASCS)
   ATP + L-Aspartate + 5-amino-1-(5-phospho-D-ribosyl)imidazole-4-carboxylate <-> ADP + H+ + Phosphate + (S)-2-[5-Amino-1-(5-phospho-D-ribosyl)imidazole-4-carboxamido]succinate  (cytosol)

UREA CYCLE
1. urease (UREA), EC 3.5.1.5
   2 H+ + H2O + Urea -> CO2 + 2 Ammonium  (cytosol)

Photorespiration/Glyoxylate Degredation
1. oxalate decarboxylase (OXADC), EC 4.1.1.2
   H+ + Oxalate -> CO2 + Formate  (cytosol)

Transport: Thylakoid Membrane
1. O2 transport (diffusion), lumen (O2tu)
   O2 [thylakoid lumen] <-> O2 [cytosol]
2. H2O transport via diffusion (tilacoid) (H2Otu_syn)
   H2O [thylakoid lumen] <-> H2O [cytosol]

Aminosugar metabolism
1. UDP-N-acetyl-D-glucosamine 2-epimerase (Hydrolysis) (UAG2EMA), EC 3.2.1.183, 5.1.3.14, 5.1.3.7
   H2O + UDP-N-acetyl-D-glucosamine <-> H+ + UDP + N-Acetyl-D-mannosamine  (cytosol)

Carbohydrate Metabolism
1. Acetolactate decarboxylase (ACLDC), EC 4.1.1.5
   (S)-2-Acetolactate + H+ <-> CO2 + R-Acetoin  (cytosol)